Pathway: Microbial metabolism in diverse environments - Salmonella enterica subsp. enterica serovar Agona 24249 (part 2 of 2)
KEGG pathway sens01120
Organism: Salmonella enterica subsp. enterica serovar Agona 24249 (Prokaryotes > Bacteria > Enterobacteria > Salmonella)
Genes are placed on KEGG's reference pathway by orthology. The organism may not use every step.

Further reactions:
- L-Glutamate <=> L-Glutamyl-tRNA(Glu). tRNA(Glu) + L-Glutamate + ATP <=> L-Glutamyl-tRNA(Glu) + Diphosphate + AMP (R05578, EC 6.1.1.17). Catalysed by glutamyl-tRNA synthetase: gltX (Q786_11930).
- L-Glutamyl-tRNA(Glu) <=> (S)-4-Amino-5-oxopentanoate. L-Glutamyl-tRNA(Glu) + NADPH + H+ <=> (S)-4-Amino-5-oxopentanoate + tRNA(Glu) + NADP+ (R04109, EC 1.2.1.70). Catalysed by glutamyl-tRNA reductase: hemA (Q786_06310).
- (S)-4-Amino-5-oxopentanoate <=> 5-Aminolevulinate. 5-Aminolevulinate <=> (S)-4-Amino-5-oxopentanoate (R02272, EC 5.4.3.8). Catalysed by glutamate-1-semialdehyde 2,1-aminomutase: Q786_01065.
- 5-Aminolevulinate <=> Porphobilinogen. 2 5-Aminolevulinate <=> Porphobilinogen + 2 H2O (R00036, EC 4.2.1.24). Catalysed by porphobilinogen synthase: Q786_01825.
- Porphobilinogen <=> Hydroxymethylbilane. 4 Porphobilinogen + H2O <=> Hydroxymethylbilane + 4 Ammonia (R00084, EC 2.5.1.61). Catalysed by hydroxymethylbilane synthase: hemC (Q786_19300).
- Hydroxymethylbilane <=> Uroporphyrinogen III. Hydroxymethylbilane <=> Uroporphyrinogen III + H2O (R03165, EC 4.2.1.75). Catalysed by uroporphyrinogen-III synthase: hemD (Q786_19295).
- Uroporphyrinogen III <=> Precorrin 2. 2 S-Adenosyl-L-methionine + Uroporphyrinogen III <=> 2 S-Adenosyl-L-homocysteine + Precorrin 2 (R03194, EC 2.1.1.107). Catalysed by uroporphyrin-III C-methyltransferase / precorrin-2 dehydrogenase / sirohydrochlorin ferrochelatase: cysG (Q786_16960); uroporphyrin-III C-methyltransferase: Q786_19290.
- Precorrin 2 <=> Sirohydrochlorin. Precorrin 2 + NAD+ <=> Sirohydrochlorin + NADH + H+ (R03947, EC 1.3.1.76). Catalysed by uroporphyrin-III C-methyltransferase / precorrin-2 dehydrogenase / sirohydrochlorin ferrochelatase: cysG.
- Isocitrate <=> Glyoxylate. Isocitrate <=> Succinate + Glyoxylate (R00479, EC 4.1.3.1). Catalysed by isocitrate/methylisocitrate lyase: Q786_20495.
- 3-Phospho-D-glycerate <=> 3-Phosphonooxypyruvate. 3-Phospho-D-glycerate + NAD+ <=> 3-Phosphonooxypyruvate + NADH + H+ (R01513, EC 1.1.1.95). Catalysed by D-3-phosphoglycerate dehydrogenase / 2-oxoglutarate reductase: Q786_14830.
- Glycerone phosphate <=> Methylglyoxal. Glycerone phosphate <=> Methylglyoxal + Orthophosphate (R01016, EC 4.2.3.3). Catalysed by methylglyoxal synthase: mgsA (Q786_04790).
- D-Ribose 5-phosphate <=> 5-Phospho-alpha-D-ribose 1-diphosphate. ATP + D-Ribose 5-phosphate <=> AMP + 5-Phospho-alpha-D-ribose 1-diphosphate (R01049, EC 2.7.6.1). Catalysed by ribose-phosphate pyrophosphokinase: Q786_06295.
- Glutaconyl-1-CoA <=> Crotonoyl-CoA. Glutaconyl-1-CoA <=> Crotonoyl-CoA + CO2 (R03028, EC 1.3.8.6, 7.2.4.5). Catalysed by carboxybiotin decarboxylase: Q786_00270, Q786_03725, Q786_16340.
- L-Serine <=> O-Acetyl-L-serine. L-Serine + Acetyl-CoA <=> O-Acetyl-L-serine + CoA (R00586, EC 2.3.1.30). Catalysed by serine O-acetyltransferase: cysE (Q786_18085).
- Hydrogen sulfide + O-Acetyl-L-serine <=> Acetate + L-Cysteine. O-Acetyl-L-serine + Hydrogen sulfide <=> L-Cysteine + Acetate (R00897, EC 2.5.1.47). Catalysed by cysteine synthase: Q786_02260.
- L-Serine <=> 5,10-Methylenetetrahydromethanopterin. L-Serine + 5,6,7,8-Tetrahydromethanopterin <=> 5,10-Methylenetetrahydromethanopterin + Glycine + H2O (R09099, EC 2.1.2.1). Catalysed by glycine hydroxymethyltransferase: glyA.
- 2-Phospho-D-glycerate <=> 3-Phospho-D-glycerate (R01518, EC 5.4.2.11, 5.4.2.12). Catalysed by 2,3-bisphosphoglycerate-dependent phosphoglycerate mutase: gpmA (Q786_03745); 2,3-bisphosphoglycerate-independent phosphoglycerate mutase: Q786_18110; 2,3-bisphosphoglycerate-dependent phosphoglycerate mutase: Q786_22705.
- alpha-D-Glucose 6-phosphate <=> beta-D-Fructose 6-phosphate (R02740, EC 5.3.1.9). Catalysed by glucose-6-phosphate isomerase: pgi.
- 4-Maleylacetoacetate <=> 4-Fumarylacetoacetate (R03181, EC 5.2.1.2). Catalysed by maleylacetoacetate isomerase: Q786_10800.
- 2,5-Dihydroxybenzoate <=> Maleylpyruvate. 2,5-Dihydroxybenzoate + Oxygen <=> Maleylpyruvate (R02656, EC 1.13.11.4). Catalysed by gentisate 1,2-dioxygenase: Q786_10810.
- 3-Fumarylpyruvate <=> Fumarate + Pyruvate. 3-Fumarylpyruvate + H2O <=> Fumarate + Pyruvate (R01085, EC 3.7.1.20). Catalysed by fumarylpyruvate hydrolase: Q786_10805.
- 4-Hydroxybenzoate <=> Phenol. 4-Hydroxybenzoate <=> Phenol + CO2 (R01238, EC 4.1.1.61). Catalysed by vanillate/4-hydroxybenzoate decarboxylase subunit C: Q786_14080; flavin prenyltransferase: Q786_11630, Q786_14075; vanillate/4-hydroxybenzoate decarboxylase subunit D: Q786_14085.
- Formate <=> CO2. Formate + NAD+ <=> H+ + CO2 + NADH (R00519, EC 1.17.1.9). Catalysed by formate dehydrogenase iron-sulfur subunit: Q786_19790; formate dehydrogenase subunit gamma: Q786_19785.
- 3-Hydroxybenzoate <=> 2,5-Dihydroxybenzoate. 3-Hydroxybenzoate + Oxygen + NADH + H+ <=> 2,5-Dihydroxybenzoate + NAD+ + H2O (R02589, EC 1.14.13.24). Catalysed by 3-hydroxybenzoate 6-monooxygenase: Q786_10795.
- S-(Hydroxymethyl)glutathione <=> S-Formylglutathione. S-(Hydroxymethyl)glutathione + NAD+ <=> S-Formylglutathione + NADH + H+ (R06983, EC 1.1.1.284). Catalysed by S-(hydroxymethyl)glutathione dehydrogenase / alcohol dehydrogenase: Q786_07070.
- S-Formylglutathione <=> Formate. S-Formylglutathione + H2O <=> Formate + Glutathione (R00527, EC 3.1.2.12). Catalysed by S-formylglutathione hydrolase: Q786_10890.
- D-Gluconic acid <=> 6-Phospho-D-gluconate. ATP + D-Gluconic acid <=> ADP + 6-Phospho-D-gluconate (R01737, EC 2.7.1.12). Catalysed by gluconokinase: gntK (Q786_17280), idnK (Q786_22095).
- D-Gluconic acid <=> 2-Keto-D-gluconic acid. D-Gluconic acid + NADP+ <=> 2-Keto-D-gluconic acid + NADPH + H+ (R01739, EC 1.1.1.215). Catalysed by glyoxylate/hydroxypyruvate/2-ketogluconate reductase: Q786_17810.
- 2-Dehydro-3-deoxy-D-gluconate <=> (4S)-4,6-Dihydroxy-2,5-dioxohexanoate. 2-Dehydro-3-deoxy-D-gluconate + NAD+ <=> (4S)-4,6-Dihydroxy-2,5-dioxohexanoate + NADH + H+ (R01542, EC 1.1.1.127). Catalysed by 2-dehydro-3-deoxy-D-gluconate 5-dehydrogenase: Q786_14595.
- L-Aspartate 4-semialdehyde <=> (2S,4S)-4-Hydroxy-2,3,4,5-tetrahydrodipicolinate. L-Aspartate 4-semialdehyde + Pyruvate <=> (2S,4S)-4-Hydroxy-2,3,4,5-tetrahydrodipicolinate + H2O (R10147, EC 4.3.3.7). Catalysed by 4-hydroxy-tetrahydrodipicolinate synthase: Q786_12305.
- 2-Oxohept-3-enedioate <=> 2,4-Dihydroxyhept-2-enedioate. 2-Oxohept-3-enedioate + H2O <=> 2,4-Dihydroxyhept-2-enedioate (R04132, EC 4.2.1.-). Catalysed by 2-oxo-hept-3-ene-1,7-dioate hydratase: Q786_04940.
- 3-Hydroxypimeloyl-CoA <=> 3-Oxopimeloyl-CoA. 3-Hydroxypimeloyl-CoA + NAD+ <=> 3-Oxopimeloyl-CoA + NADH + H+ (R05305, EC 1.1.1.35). Catalysed by 3-hydroxyacyl-CoA dehydrogenase / enoyl-CoA hydratase / 3-hydroxybutyryl-CoA epimerase: Q786_11790; 3-hydroxyacyl-CoA dehydrogenase / enoyl-CoA hydratase / 3-hydroxybutyryl-CoA epimerase / enoyl-CoA isomerase: Q786_19525.
- 3-Oxopimeloyl-CoA <=> Glutaryl-CoA. 3-Oxopimeloyl-CoA + CoA <=> Glutaryl-CoA + Acetyl-CoA (R05586, EC 2.3.1.16). Catalysed by acetyl-CoA acyltransferase: fadI, fadA.
- 5-Hydroxyisourate <=> 5-Hydroxy-2-oxo-4-ureido-2,5-dihydro-1H-imidazole-5-carboxylate. 5-Hydroxyisourate + H2O <=> 5-Hydroxy-2-oxo-4-ureido-2,5-dihydro-1H-imidazole-5-carboxylate (R06601, EC 3.5.2.17). Catalysed by 5-hydroxyisourate hydrolase: Q786_04900.
- (S)-Allantoin <=> Allantoate. (S)-Allantoin + H2O <=> Allantoate (R02425, EC 3.5.2.5). Catalysed by allantoinase: Q786_02580.
- Ammonia <=> L-Glutamine. ATP + L-Glutamate + Ammonia <=> ADP + Orthophosphate + L-Glutamine (R00253, EC 6.3.1.2). Catalysed by glutamine synthetase: glnA (Q786_19640).
- (S)-Ureidoglycolate <=> Oxalureate. (S)-Ureidoglycolate + NAD+ <=> Oxalureate + NADH + H+ (R02935, EC 1.1.1.350). Catalysed by ureidoglycolate dehydrogenase (NAD+): Q786_02605.
- (S)-Ureidoglycolate <=> Oxalureate. (S)-Ureidoglycolate + NADP+ <=> Oxalureate + NADPH + H+ (R02936, EC 1.1.1.154). Catalysed by ureidoglycolate dehydrogenase (NAD+): Q786_02605.
- Allantoate <=> (S)-Ureidoglycine. Allantoate + H2O <=> (S)-Ureidoglycine + Ammonia + CO2 (R02423, EC 3.5.3.9). Catalysed by allantoate deiminase: Q786_02600.
- (S)-Ureidoglycine <=> (S)-Ureidoglycolate. (S)-Ureidoglycine + H2O <=> (S)-Ureidoglycolate + Ammonia (R05554, EC 3.5.3.26). Catalysed by (S)-ureidoglycine aminohydrolase: Q786_02595.
- 3'-Phosphoadenylyl sulfate <=> Adenylyl sulfate. 3'-Phosphoadenylyl sulfate + H2O <=> Adenylyl sulfate + Orthophosphate (R00508, EC 3.1.3.7). Catalysed by 3'(2'), 5'-bisphosphate nucleotidase: Q786_21695.
- O-Succinyl-L-homoserine + Hydrogen sulfide <=> L-Homocysteine + Succinate (R01288, EC 2.5.1.48). Catalysed by cystathionine gamma-synthase: Q786_20130.
- Hydrogen sulfide <=> Sulfite. Sulfite + 3 NADH + 3 H+ <=> Hydrogen sulfide + 3 NAD+ + 3 H2O (R10146). Catalysed by anaerobic sulfite reductase subunit C: Q786_12625; anaerobic sulfite reductase subunit A: Q786_12615; anaerobic sulfite reductase subunit B: Q786_12620.
- Thiosulfate <=> Sulfite. Thiosulfate + Cyanide ion <=> Sulfite + Thiocyanate (R01931, EC 2.8.1.1). Catalysed by thiosulfate/3-mercaptopyruvate sulfurtransferase: Q786_12535; thiosulfate sulfurtransferase: Q786_17200; thiosulfate sulfurtransferase: Q786_06765.
- Thiosulfate <=> Hydrogen sulfide. Thiosulfate + Menaquinol <=> Sulfite + Hydrogen sulfide + Menaquinone (R10149, EC 1.8.5.5). Catalysed by thiosulfate reductase / polysulfide reductase chain A: Q786_10195; thiosulfate reductase electron transport protein: Q786_10190; thiosulfate reductase cytochrome b subunit: Q786_10185.
- Thiosulfate <=> Tetrathionate. Tetrathionate + 2 e- <=> 2 Thiosulfate (R10150). Catalysed by tetrathionate reductase subunit A: Q786_08340; tetrathionate reductase subunit B: Q786_08330; tetrathionate reductase subunit C: Q786_08335.
- Carbamoyl phosphate <=> Ammonia + CO2. ATP + Ammonia + HCO3- <=> ADP + Carbamoyl phosphate + H2O (R00150, EC 2.7.2.2). Catalysed by carbamate kinase: Q786_02625, Q786_22000.
- D-Glucose 1-phosphate <=> UDP-glucose. UTP + D-Glucose 1-phosphate <=> Diphosphate + UDP-glucose (R00289, EC 2.7.7.9). Catalysed by UTP--glucose-1-phosphate uridylyltransferase: Q786_06430, Q786_10360.
- UDP-glucose <=> UDP-glucuronate. UDP-glucose + H2O + 2 NAD+ <=> UDP-glucuronate + 2 NADH + 2 H+ (R00286, EC 1.1.1.22). Catalysed by UDPglucose 6-dehydrogenase: Q786_10270.
- O-Phospho-L-serine <=> L-Serine. O-Phospho-L-serine + H2O <=> L-Serine + Orthophosphate (R00582, EC 3.1.3.3). Catalysed by phosphoserine phosphatase: Q786_22670.
- (R)-Lactate <=> Pyruvate. (R)-Lactate + NAD+ <=> Pyruvate + NADH + H+ (R00704, EC 1.1.1.28). Catalysed by D-lactate dehydrogenase (quinone): Q786_10755; D-lactate dehydrogenase: Q786_06965.
- Ethanol <=> Acetaldehyde. Ethanol + NADP+ <=> Acetaldehyde + NADPH + H+ (R00746, EC 1.1.1.2). Catalysed by alcohol/geraniol dehydrogenase (NADP+): Q786_22100.
- Ethanol <=> Acetaldehyde. Ethanol + NAD+ <=> Acetaldehyde + NADH + H+ (R00754, EC 1.1.1.1). Catalysed by alcohol dehydrogenase: Q786_19855; S-(hydroxymethyl)glutathione dehydrogenase / alcohol dehydrogenase: Q786_07070; alcohol dehydrogenase: Q786_12165; acetaldehyde dehydrogenase / alcohol dehydrogenase: Q786_06445; alcohol dehydrogenase, propanol-preferring: adhP (Q786_07390).
- D-Fructose 1-phosphate <=> Glycerone phosphate. D-Fructose 1-phosphate <=> Glycerone phosphate + D-Glyceraldehyde (R02568, EC 4.1.2.13). Catalysed by fructose-bisphosphate aldolase, class II: Q786_14860; fructose-bisphosphate aldolase, class I: Q786_10620.
- D-Glucose 1-phosphate <=> alpha-D-Glucose. D-Glucose 1-phosphate + H2O <=> alpha-D-Glucose + Orthophosphate (R00947, EC 3.1.3.10). Catalysed by glucose-1-phosphatase: Q786_04995; glucose-1-phosphatase: Q786_19735.
- alpha-D-Glucose <=> beta-D-Glucose (R01602, EC 5.1.3.3). Catalysed by aldose 1-epimerase: galM (Q786_03750), Q786_19705.
- beta-D-Glucose <=> beta-D-Glucose 6-phosphate. ATP + beta-D-Glucose <=> ADP + beta-D-Glucose 6-phosphate (R01600, EC 2.7.1.2). Catalysed by glucokinase: glk (Q786_11870).
- alpha-D-Glucose <=> alpha-D-Glucose 6-phosphate. ATP + alpha-D-Glucose <=> ADP + alpha-D-Glucose 6-phosphate (R01786, EC 2.7.1.2). Catalysed by glucokinase: glk.
- D-Glucose 1-phosphate <=> alpha-D-Glucose 6-phosphate (R00959, EC 5.4.2.2). Catalysed by phosphoglucomutase: Q786_03435.
- Butanal <=> Butanoyl-CoA. Butanal + CoA + NAD+ <=> Butanoyl-CoA + NADH + H+ (R01172, EC 1.2.1.10). Catalysed by acetaldehyde dehydrogenase / alcohol dehydrogenase: Q786_06445.
- myo-Inositol <=> 2,4,6/3,5-Pentahydroxycyclohexanone. myo-Inositol + NAD+ <=> 2,4,6/3,5-Pentahydroxycyclohexanone + NADH + H+ (R01183, EC 1.1.1.18). Catalysed by myo-inositol 2-dehydrogenase / D-chiro-inositol 1-dehydrogenase: Q786_21805, Q786_21840.
- 2,4,6/3,5-Pentahydroxycyclohexanone <=> 3D-3,5/4-Trihydroxycyclohexane-1,2-dione. 2,4,6/3,5-Pentahydroxycyclohexanone <=> 3D-3,5/4-Trihydroxycyclohexane-1,2-dione + H2O (R02782, EC 4.2.1.44). Catalysed by inosose dehydratase: Q786_21800.
- 3D-3,5/4-Trihydroxycyclohexane-1,2-dione <=> 5-Deoxy-D-glucuronate. 3D-3,5/4-Trihydroxycyclohexane-1,2-dione + H2O <=> 5-Deoxy-D-glucuronate (R08603, EC 3.7.1.22). Catalysed by 3D-(3,5/4)-trihydroxycyclohexane-1,2-dione acylhydrolase (decyclizing): Q786_21835.
- 5-Deoxy-D-glucuronate <=> 2-Deoxy-5-keto-D-gluconic acid (R08503, EC 5.3.1.30). Catalysed by 5-deoxy-glucuronate isomerase: Q786_21785.
- 2-Deoxy-5-keto-D-gluconic acid <=> 2-Deoxy-5-keto-D-gluconic acid 6-phosphate. 2-Deoxy-5-keto-D-gluconic acid + ATP <=> 2-Deoxy-5-keto-D-gluconic acid 6-phosphate + ADP (R05661, EC 2.7.1.92). Catalysed by 5-dehydro-2-deoxygluconokinase: Q786_21825.
- Benzoyl phosphate <=> Benzoate. Benzoyl phosphate + H2O <=> Benzoate + Orthophosphate (R01421, EC 3.6.1.7). Catalysed by acylphosphatase: Q786_04825.
- D-Glucuronate <=> D-Fructuronate (R01482, EC 5.3.1.12). Catalysed by glucuronate isomerase: Q786_15235.
- Pyridoxamine <=> Pyridoxal. Pyridoxamine + H2O + Oxygen <=> Pyridoxal + Ammonia + Hydrogen peroxide (R01710, EC 1.4.3.5). Catalysed by pyridoxamine 5'-phosphate oxidase: Q786_08015.
- Pyridoxine <=> Pyridoxal. Pyridoxine + Oxygen <=> Pyridoxal + Hydrogen peroxide (R01711, EC 1.4.3.5). Catalysed by pyridoxamine 5'-phosphate oxidase: Q786_08015.
- L-Homoserine <=> O-Phospho-L-homoserine. ATP + L-Homoserine <=> ADP + O-Phospho-L-homoserine (R01771, EC 2.7.1.39). Catalysed by homoserine kinase: Q786_00010.
- O-Phospho-L-homoserine <=> L-Threonine. O-Phospho-L-homoserine + H2O <=> L-Threonine + Orthophosphate (R01466, EC 4.2.3.1). Catalysed by threonine synthase: Q786_00015.
- L-Threonine <=> Glycine. L-Threonine <=> Glycine + Acetaldehyde (R00751, EC 4.1.2.48). Catalysed by threonine aldolase: Q786_04340.
- L-Homoserine <=> L-Aspartate 4-semialdehyde. L-Homoserine + NAD+ <=> L-Aspartate 4-semialdehyde + NADH + H+ (R01773, EC 1.1.1.3). Catalysed by bifunctional aspartokinase / homoserine dehydrogenase 1: thrA; bifunctional aspartokinase / homoserine dehydrogenase 2: metL.
- L-Homoserine <=> L-Aspartate 4-semialdehyde. L-Homoserine + NADP+ <=> L-Aspartate 4-semialdehyde + NADPH + H+ (R01775, EC 1.1.1.3). Catalysed by bifunctional aspartokinase / homoserine dehydrogenase 1: thrA; bifunctional aspartokinase / homoserine dehydrogenase 2: metL.
- L-Homoserine <=> O-Succinyl-L-homoserine. Succinyl-CoA + L-Homoserine <=> CoA + O-Succinyl-L-homoserine (R01777, EC 2.3.1.46). Catalysed by homoserine O-succinyltransferase/O-acetyltransferase: Q786_20485.
- Pectin <=> Pectate. Pectin + n H2O <=> n Methanol + Pectate (R02362, EC 3.1.1.11). Catalysed by pectinesterase: Q786_03815.
- L-Rhamnose <=> L-Rhamnulose (R02437, EC 5.3.1.14). Catalysed by L-rhamnose isomerase: Q786_19865.
- L-Rhamnulose <=> L-Rhamnulose 1-phosphate. ATP + L-Rhamnulose <=> ADP + L-Rhamnulose 1-phosphate (R03014, EC 2.7.1.5). Catalysed by rhamnulokinase: rhaB (Q786_19870).
- L-Rhamnulose 1-phosphate <=> (S)-Lactaldehyde + Glycerone phosphate. L-Rhamnulose 1-phosphate <=> Glycerone phosphate + (S)-Lactaldehyde (R02263, EC 4.1.2.19). Catalysed by rhamnulose-1-phosphate aldolase: Q786_19860.
- L-Rhamnonate <=> 2-Dehydro-3-deoxy-L-rhamnonate. L-Rhamnonate <=> 2-Dehydro-3-deoxy-L-rhamnonate + H2O (R03774, EC 4.2.1.90). Catalysed by L-rhamnonate dehydratase: Q786_11295.
- 2-Dehydro-3-deoxy-L-rhamnonate <=> (S)-Lactaldehyde. 2-Dehydro-3-deoxy-L-rhamnonate <=> (S)-Lactaldehyde + Pyruvate (R02261, EC 4.1.2.53). Catalysed by 2-dehydro-3-deoxy-L-rhamnonate aldolase: Q786_11285.
- D-Mannonate <=> D-Fructuronate. D-Mannonate + NAD+ <=> D-Fructuronate + NADH + H+ (R02454, EC 1.1.1.57). Catalysed by fructuronate reductase: Q786_07705, Q786_15230.
- Trimethylamine N-oxide <=> Trimethylamine. Trimethylamine + 2 Ferricytochrome c + H2O <=> Trimethylamine N-oxide + 2 Ferrocytochrome c + 2 H+ (R02560, EC 1.7.2.3). Catalysed by trimethylamine-N-oxide reductase (cytochrome c): Q786_18750.
- 4-Hydroxyphenylacetate <=> 3,4-Dihydroxyphenylacetate. 4-Hydroxyphenylacetate + Oxygen + NADH + H+ <=> 3,4-Dihydroxyphenylacetate + NAD+ + H2O (R02698, EC 1.14.14.9). Catalysed by 4-hydroxyphenylacetate 3-monooxygenase: Q786_04910; flavin reductase (NADH): hpaC (Q786_04905).
- N-Succinyl-LL-2,6-diaminoheptanedioate <=> LL-2,6-Diaminoheptanedioate. N-Succinyl-LL-2,6-diaminoheptanedioate + H2O <=> Succinate + LL-2,6-Diaminoheptanedioate (R02734, EC 3.5.1.18). Catalysed by succinyl-diaminopimelate desuccinylase: Q786_12275.
- LL-2,6-Diaminoheptanedioate <=> meso-2,6-Diaminoheptanedioate (R02735, EC 5.1.1.7). Catalysed by diaminopimelate epimerase: dapF (Q786_19340).
- meso-2,6-Diaminoheptanedioate <=> L-Lysine. meso-2,6-Diaminoheptanedioate <=> L-Lysine + CO2 (R00451, EC 4.1.1.20). Catalysed by diaminopimelate decarboxylase: Q786_14575.
- Oxamate + Carbamoyl phosphate <=> Oxalureate. Carbamoyl phosphate + Oxamate <=> Orthophosphate + Oxalureate (R02937, EC 2.1.3.5). Catalysed by oxamate carbamoyltransferase subunit AllF: Q786_02610.
- L-Fucose <=> L-Fuculose (R03163, EC 5.3.1.25, 5.3.1.3). Catalysed by L-fucose/D-arabinose isomerase: fucI (Q786_14385).
- L-Fuculose <=> L-Fuculose 1-phosphate. ATP + L-Fuculose <=> ADP + L-Fuculose 1-phosphate (R03241, EC 2.7.1.51). Catalysed by L-fuculokinase: Q786_14390.
- L-Fuculose 1-phosphate <=> (S)-Lactaldehyde + Glycerone phosphate. L-Fuculose 1-phosphate <=> Glycerone phosphate + (S)-Lactaldehyde (R02262, EC 4.1.2.17). Catalysed by L-fuculose-phosphate aldolase: Q786_14375.
- D-Fructose <=> D-Fructose 1-phosphate. Protein N(pi)-phospho-L-histidine + D-Fructose <=> Protein histidine + D-Fructose 1-phosphate (R03232, EC 2.7.1.202). Catalysed by fructose PTS system EIIBC or EIIC component: Q786_10940, Q786_18900.
- D-Allulose 6-phosphate <=> D-Fructose 6-phosphate (R09031, EC 5.1.3.-). Catalysed by D-allulose-6-phosphate 3-epimerase: Q786_21255.
- Geraniol <=> Geranial. Geraniol + NADP+ <=> Geranial + NADPH + H+ (R03581, EC 1.1.1.183). Catalysed by alcohol/geraniol dehydrogenase (NADP+): Q786_22100.
- 7-Methyl-3-oxo-6-octenoyl-CoA <=> 5-Methylhex-4-enoyl-CoA + Acetyl-CoA. 7-Methyl-3-oxo-6-octenoyl-CoA + CoA <=> 5-Methylhex-4-enoyl-CoA + Acetyl-CoA (R08091, EC 2.3.1.16). Catalysed by acetyl-CoA acyltransferase: fadI, fadA.
- (2E)-5-Methylhexa-2,4-dienoyl-CoA <=> 3-Hydroxy-5-methylhex-4-enoyl-CoA. (2E)-5-Methylhexa-2,4-dienoyl-CoA + H2O <=> 3-Hydroxy-5-methylhex-4-enoyl-CoA (R08093, EC 4.2.1.17). Catalysed by 3-hydroxyacyl-CoA dehydrogenase / enoyl-CoA hydratase / 3-hydroxybutyryl-CoA epimerase: Q786_11790; 3-hydroxyacyl-CoA dehydrogenase / enoyl-CoA hydratase / 3-hydroxybutyryl-CoA epimerase / enoyl-CoA isomerase: Q786_19525.
- 3-Hydroxy-5-methylhex-4-enoyl-CoA <=> 5-Methyl-3-oxo-4-hexenoyl-CoA. 3-Hydroxy-5-methylhex-4-enoyl-CoA + NAD+ <=> 5-Methyl-3-oxo-4-hexenoyl-CoA + NADH + H+ (R08094, EC 1.1.1.35). Catalysed by 3-hydroxyacyl-CoA dehydrogenase / enoyl-CoA hydratase / 3-hydroxybutyryl-CoA epimerase: Q786_11790; 3-hydroxyacyl-CoA dehydrogenase / enoyl-CoA hydratase / 3-hydroxybutyryl-CoA epimerase / enoyl-CoA isomerase: Q786_19525.
- 5-Methyl-3-oxo-4-hexenoyl-CoA <=> 3-Methylcrotonyl-CoA. 5-Methyl-3-oxo-4-hexenoyl-CoA + CoA <=> 3-Methylcrotonyl-CoA + Acetyl-CoA (R08095, EC 2.3.1.16). Catalysed by acetyl-CoA acyltransferase: fadI, fadA.
- 2-Aminoethylphosphonate <=> Phosphonoacetaldehyde. 2-Aminoethylphosphonate + Pyruvate <=> Phosphonoacetaldehyde + L-Alanine (R04152, EC 2.6.1.37). Catalysed by 2-aminoethylphosphonate-pyruvate transaminase: Q786_02120.
- O-Phospho-L-serine <=> 3-Phosphonooxypyruvate. O-Phospho-L-serine + 2-Oxoglutarate <=> 3-Phosphonooxypyruvate + L-Glutamate (R04173, EC 2.6.1.52). Catalysed by phosphoserine aminotransferase: Q786_04560.
- 2,3,4,5-Tetrahydrodipicolinate <=> (2S,4S)-4-Hydroxy-2,3,4,5-tetrahydrodipicolinate. 2,3,4,5-Tetrahydrodipicolinate + NAD+ + H2O <=> (2S,4S)-4-Hydroxy-2,3,4,5-tetrahydrodipicolinate + NADH + H+ (R04198, EC 1.17.1.8). Catalysed by 4-hydroxy-tetrahydrodipicolinate reductase: Q786_00320.
- 2,3,4,5-Tetrahydrodipicolinate <=> (2S,4S)-4-Hydroxy-2,3,4,5-tetrahydrodipicolinate. 2,3,4,5-Tetrahydrodipicolinate + NADP+ + H2O <=> (2S,4S)-4-Hydroxy-2,3,4,5-tetrahydrodipicolinate + NADPH + H+ (R04199, EC 1.17.1.8). Catalysed by 4-hydroxy-tetrahydrodipicolinate reductase: Q786_00320.
- Protoanemonin <=> cis-Acetylacrylate. Protoanemonin + H2O <=> cis-Acetylacrylate (R05510, EC 3.1.1.45). Catalysed by carboxymethylenebutenolidase: Q786_19450.
- 2,3,4,5-Tetrahydrodipicolinate <=> N-Succinyl-2-L-amino-6-oxoheptanedioate. Succinyl-CoA + 2,3,4,5-Tetrahydrodipicolinate + H2O <=> CoA + N-Succinyl-2-L-amino-6-oxoheptanedioate (R04365, EC 2.3.1.117). Catalysed by 2,3,4,5-tetrahydropyridine-2,6-dicarboxylate N-succinyltransferase: dapD (Q786_01125).
- N-Succinyl-LL-2,6-diaminoheptanedioate <=> N-Succinyl-2-L-amino-6-oxoheptanedioate. N-Succinyl-LL-2,6-diaminoheptanedioate + 2-Oxoglutarate <=> N-Succinyl-2-L-amino-6-oxoheptanedioate + L-Glutamate (R04475, EC 2.6.1.17). Catalysed by acetylornithine/N-succinyldiaminopimelate aminotransferase: argD (Q786_16915).
- cis-4-Carboxymethylenebut-2-en-4-olide <=> 2-Maleylacetate. cis-4-Carboxymethylenebut-2-en-4-olide + H2O <=> 2-Maleylacetate (R03893, EC 3.1.1.45). Catalysed by carboxymethylenebutenolidase: Q786_19450.
- Chloroacetic acid <=> Glycolate. Chloroacetic acid + H2O <=> Glycolate + Hydrochloric acid (R05287, EC 3.8.1.3). Catalysed by haloacetate dehalogenase: Q786_01635.
- trans-3-Chloro-2-propene-1-ol <=> trans-3-Chloroallyl aldehyde. trans-3-Chloro-2-propene-1-ol + NAD+ <=> trans-3-Chloroallyl aldehyde + NADH + H+ (R05233, EC 1.1.1.1). Catalysed by alcohol dehydrogenase: Q786_19855; S-(hydroxymethyl)glutathione dehydrogenase / alcohol dehydrogenase: Q786_07070; acetaldehyde dehydrogenase / alcohol dehydrogenase: Q786_06445; alcohol dehydrogenase, propanol-preferring: adhP.
- cis-3-Chloro-2-propene-1-ol <=> cis-3-Chloroallyl aldehyde. cis-3-Chloro-2-propene-1-ol + NAD+ <=> cis-3-Chloroallyl aldehyde + NADH + H+ (R05234, EC 1.1.1.1). Catalysed by alcohol dehydrogenase: Q786_19855; S-(hydroxymethyl)glutathione dehydrogenase / alcohol dehydrogenase: Q786_07070; acetaldehyde dehydrogenase / alcohol dehydrogenase: Q786_06445; alcohol dehydrogenase, propanol-preferring: adhP.
- Phenylacetaldehyde <=> Phenylacetic acid. Phenylacetaldehyde + NAD+ + H2O <=> Phenylacetic acid + NADH + H+ (R02536, EC 1.2.1.39). Catalysed by phenylacetaldehyde dehydrogenase: Q786_15195.
- Benzoylacetyl-CoA <=> Benzoyl-CoA. Benzoylacetyl-CoA + CoA <=> Benzoyl-CoA + Acetyl-CoA (R05506, EC 2.3.1.16). Catalysed by acetyl-CoA acyltransferase: fadI, fadA.
- cis-2-Chloro-4-carboxymethylenebut-2-en-1,4-olide <=> 2-Chloromaleylacetate. cis-2-Chloro-4-carboxymethylenebut-2-en-1,4-olide + H2O <=> 2-Chloromaleylacetate (R05511, EC 3.1.1.45). Catalysed by carboxymethylenebutenolidase: Q786_19450.
- trans-4-Carboxymethylenebut-2-en-4-olide <=> 2-Maleylacetate. trans-4-Carboxymethylenebut-2-en-4-olide + H2O <=> 2-Maleylacetate (R06838, EC 3.1.1.45). Catalysed by carboxymethylenebutenolidase: Q786_19450.
- D-Mannonate <=> 2-Dehydro-3-deoxy-D-gluconate. D-Mannonate <=> 2-Dehydro-3-deoxy-D-gluconate + H2O (R05606, EC 4.2.1.8). Catalysed by mannonate dehydratase: Q786_15225; mannonate dehydratase: Q786_07125, Q786_07720.
- 2,5-Dichloro-carboxymethylenebut-2-en-4-olide <=> 2,5-Dichloro-4-oxohex-2-enedioate. 2,5-Dichloro-carboxymethylenebut-2-en-4-olide + H2O <=> 2,5-Dichloro-4-oxohex-2-enedioate (R06835, EC 3.1.1.45). Catalysed by carboxymethylenebutenolidase: Q786_19450.
- 1-Hydroxymethylnaphthalene <=> 1-Naphthaldehyde. 1-Hydroxymethylnaphthalene + NAD+ <=> 1-Naphthaldehyde + NADH + H+ (R06917, EC 1.1.1.1). Catalysed by alcohol dehydrogenase: Q786_19855; S-(hydroxymethyl)glutathione dehydrogenase / alcohol dehydrogenase: Q786_07070; acetaldehyde dehydrogenase / alcohol dehydrogenase: Q786_06445; alcohol dehydrogenase, propanol-preferring: adhP.
- (2-Naphthyl)methanol <=> 2-Naphthaldehyde. (2-Naphthyl)methanol + NAD+ <=> 2-Naphthaldehyde + NADH + H+ (R06927, EC 1.1.1.1). Catalysed by alcohol dehydrogenase: Q786_19855; S-(hydroxymethyl)glutathione dehydrogenase / alcohol dehydrogenase: Q786_07070; acetaldehyde dehydrogenase / alcohol dehydrogenase: Q786_06445; alcohol dehydrogenase, propanol-preferring: adhP.
- 3-Hydroxy-5-oxohexanoate <=> 3-Hydroxy-5-oxohexanoyl-CoA. 3-Hydroxy-5-oxohexanoate + Acetyl-CoA <=> 3-Hydroxy-5-oxohexanoyl-CoA + Acetate (R07832, EC 2.8.3.8). Catalysed by acetate CoA-transferase: Q786_08465.
- Trinitrotoluene <=> 4-Hydroxylamino-2,6-dinitrotoluene. Trinitrotoluene + 2 NADPH + 2 H+ <=> 4-Hydroxylamino-2,6-dinitrotoluene + 2 NADP+ + H2O (R08014, EC 1.-.-.-). Catalysed by nitroreductase: Q786_04230; nitroreductase / dihydropteridine reductase: Q786_02820; N-ethylmaleimide reductase: Q786_08070.
- 2,4-Diamino-6-nitrotoluene <=> 2,4-Diamino-6-hydroxylaminotoluene (R08034, EC 1.12.99.6). Catalysed by hydrogenase large subunit: Q786_06250, Q786_07555, Q786_15285; hydrogenase small subunit: Q786_06255, Q786_07550, Q786_15300.
- Trinitrotoluene <=> 4-Hydroxylamino-2,6-dinitrotoluene. Trinitrotoluene + 2 NADH + 2 H+ <=> 4-Hydroxylamino-2,6-dinitrotoluene + 2 NAD+ + H2O (R08017, EC 1.-.-.-). Catalysed by nitroreductase: Q786_04230; nitroreductase / dihydropteridine reductase: Q786_02820; N-ethylmaleimide reductase: Q786_08070.
- Trinitrotoluene <=> 2-Hydroxylamino-4,6-dinitrotoluene. Trinitrotoluene + 2 NADH + 2 H+ <=> 2-Hydroxylamino-4,6-dinitrotoluene + 2 NAD+ + H2O (R08042, EC 1.-.-.-). Catalysed by nitroreductase: Q786_04230; nitroreductase / dihydropteridine reductase: Q786_02820; N-ethylmaleimide reductase: Q786_08070.
- Nerol <=> cis-Citral. Nerol + NADP+ <=> cis-Citral + NADPH + H+ (R08083, EC 1.1.1.183). Catalysed by alcohol/geraniol dehydrogenase (NADP+): Q786_22100.
- 5-Fluoromuconolactone <=> 2-Maleylacetate. 5-Fluoromuconolactone + H2O <=> 2-Maleylacetate + Hydrofluoric acid (R08120, EC 3.1.1.45). Catalysed by carboxymethylenebutenolidase: Q786_19450.
- 4-Fluoromuconolactone <=> 2-Maleylacetate. 4-Fluoromuconolactone + H2O <=> 2-Maleylacetate + Hydrofluoric acid (R08121, EC 3.1.1.45). Catalysed by carboxymethylenebutenolidase: Q786_19450.
- 2,3,5-Trichlorodienelactone <=> 2,3,5-Trichloromaleylacetate. 2,3,5-Trichlorodienelactone + H2O <=> 2,3,5-Trichloromaleylacetate (R09136, EC 3.1.1.45). Catalysed by carboxymethylenebutenolidase: Q786_19450.
- 3-Chloro-2-methyldienelactone <=> 3-Chloro-2-methylmaleylacetate. 3-Chloro-2-methyldienelactone + H2O <=> 3-Chloro-2-methylmaleylacetate (R09220, EC 3.1.1.45). Catalysed by carboxymethylenebutenolidase: Q786_19450.
- 2-Chloro-5-methyl-cis-dienelactone <=> 2-Chloro-5-methylmaleylacetate. 2-Chloro-5-methyl-cis-dienelactone + H2O <=> 2-Chloro-5-methylmaleylacetate (R09222, EC 3.1.1.45). Catalysed by carboxymethylenebutenolidase: Q786_19450.
- 1D-chiro-Inositol <=> 1-Keto-D-chiro-inositol. 1D-chiro-Inositol + NAD+ <=> 1-Keto-D-chiro-inositol + NADH + H+ (R09951, EC 1.1.1.369). Catalysed by myo-inositol 2-dehydrogenase / D-chiro-inositol 1-dehydrogenase: Q786_21805, Q786_21840.
- 1-Keto-D-chiro-inositol <=> 2,4,6/3,5-Pentahydroxycyclohexanone (R09952, EC 5.3.99.11). Catalysed by 2-keto-myo-inositol isomerase: Q786_21815, Q786_21850.
- 2-Amino-2-deoxy-D-gluconate <=> D-Glucosaminate-6-phosphate. 2-Amino-2-deoxy-D-gluconate + Protein N(pi)-phospho-L-histidine <=> D-Glucosaminate-6-phosphate + Protein histidine (R10407, EC 2.7.1.203). Catalysed by D-glucosaminate PTS system EIIA component: Q786_18485; D-glucosaminate PTS system EIIB component: Q786_18480; D-glucosaminate PTS system EIIC component: Q786_18475; D-glucosaminate PTS system EIID component: Q786_18470.
- D-Glucosaminate-6-phosphate <=> 2-Dehydro-3-deoxy-6-phospho-D-gluconate. D-Glucosaminate-6-phosphate <=> 2-Dehydro-3-deoxy-6-phospho-D-gluconate + Ammonia (R10408, EC 4.3.1.29). Catalysed by D-glucosaminate-6-phosphate ammonia-lyase: Q786_18465.
- 3,24-Dioxocholest-4-en-26-oyl-CoA <=> 3-Oxochol-4-en-24-oyl-CoA. 3,24-Dioxocholest-4-en-26-oyl-CoA + CoA <=> 3-Oxochol-4-en-24-oyl-CoA + Propanoyl-CoA (R13467, EC 2.3.1.16). Catalysed by acetyl-CoA acyltransferase: fadI, fadA.
- 3,22-Dioxochol-4-en-24-oyl-CoA <=> 3-Oxopregnene-20-carboxyl-CoA. 3,22-Dioxochol-4-en-24-oyl-CoA + CoA <=> 3-Oxopregnene-20-carboxyl-CoA + Acetyl-CoA (R13471, EC 2.3.1.16). Catalysed by acetyl-CoA acyltransferase: fadI, fadA.
- 3-[(3aS,4S,5R,7aS)-5-Hydroxy-7a-methyl-1-oxooctahydro-1H-inden-4-yl]-3-oxopropanoyl-CoA <=> (3aS,4S,5R,7aS)-5-Hydroxy-7a-methyl-1-oxooctahydro-1H-indene-4-carboxyl-CoA + Acetyl-CoA. 3-[(3aS,4S,5R,7aS)-5-Hydroxy-7a-methyl-1-oxooctahydro-1H-inden-4-yl]-3-oxopropanoyl-CoA + CoA <=> (3aS,4S,5R,7aS)-5-Hydroxy-7a-methyl-1-oxooctahydro-1H-indene-4-carboxyl-CoA + Acetyl-CoA (R13479, EC 2.3.1.16). Catalysed by acetyl-CoA acyltransferase: fadI, fadA.
- 9-Carboxy-6-methyl-3,7-dioxononanoyl-CoA <=> 7-Carboxy-4-methyl-5-oxoheptanoyl-CoA. 9-Carboxy-6-methyl-3,7-dioxononanoyl-CoA + CoA <=> 7-Carboxy-4-methyl-5-oxoheptanoyl-CoA + Acetyl-CoA (R13483, EC 2.3.1.16). Catalysed by acetyl-CoA acyltransferase: fadI, fadA.

Other genes on the map:
- Q786_14600: 5-keto-4-deoxyuronate isomerase [K01815; EC 5.3.1.17]
- fucU (Q786_14395): L-fucose mutarotase [K02431; EC 5.1.3.29]
- Q786_18755: trimethylamine N-oxide reductase cytochrome [K03532]
- torD (Q786_18745): chaperone protein TorD [K03533]
- Q786_12565: 2Fe-2S ferredoxin [K04755]

Modules complete in this genome:
- Pentose phosphate pathway (Pentose phosphate cycle) (M00004)
- Pentose phosphate pathway, oxidative phase, glucose-6P => ribulose-5P (M00006)
- Pentose phosphate pathway, non-oxidative phase, fructose-6P => ribose-5P (M00007)
- Entner-Doudoroff pathway, glucose-6P => glyceraldehyde-3P + pyruvate (M00008)
- Assimilatory sulfate reduction, sulfate => H2S (M00176)
- Homoprotocatechuate degradation, homoprotocatechuate => 2-oxohept-3-enedioate (M00533)
- Ascorbate degradation, ascorbate => D-xylulose-5P (M00550)
- Dissimilatory nitrate reduction, nitrate => ammonia (M00530)
- Phosphate acetyltransferase-acetate kinase pathway, acetyl-CoA => acetate (M00579)
- CAM (Crassulacean acid metabolism), dark (M00168)
- Lysine degradation, bacteria, L-lysine => succinate (M00956)
- Methylcitrate cycle (M00982)
